menaquinol-6 biosynthesis in an organism or community that the file does not name
Subsystem of L_lactis_310 (DriesClose/Validation-PaRMMoSaHN), a genome-scale metabolic model of an organism or community that the file does not name. It holds 3 reactions and 1 gene.

- S-Adenosyl-L-methionine + Demethylphylloquinone -> H+ + S-Adenosyl-homocysteine + Vitamin K1 in the cytosol. rxn04674 (EC 2.1.1.163), encoded by MAHDIM_09405.
- S-Adenosyl-L-methionine + 2-Demethylmenaquinol 8 -> H+ + S-Adenosyl-homocysteine + Menaquinol 8 in the cytosol. S-adenosylmethione:2-demthylmenaquinole methyltransferase (menaquinone 8) (EC 2.1.1.163), encoded by MAHDIM_09405.
- S-Adenosyl-L-methionine + 2-[(2E,6E,10E,14E,18E)-3,7,11,15,19,23-hexamethyltetracosa-2,6,10,14,18,22-hexaen-1-yl]naphthalene-1,4-diol -> H+ + S-Adenosyl-homocysteine + Menaquinol6 in the cytosol. RXN-9220 (EC 2.1.1.163), encoded by MAHDIM_09405.